# DNA replication - Citrobacter sp. FDAARGOS_156
KEGG pathway cif03030
Organism: Citrobacter sp. FDAARGOS_156 (Prokaryotes > Bacteria > Enterobacteria > Citrobacter)
Derived from the reference map by orthology, which does not show that the pathway is active here.
Class: Genetic Information Processing > Replication and repair

[Genes]
  AL515_13980: DNA polymerase III subunit theta [K02345; EC 2.7.7.7]
  AL515_05820: DNA polymerase III subunit epsilon [K02342; EC 2.7.7.7]
  AL515_05665: DNA polymerase III subunit alpha [K02337; EC 2.7.7.7]
  AL515_07085: DNA polymerase III subunit gamma/tau [K02343; EC 2.7.7.7]
  AL515_14640: DNA polymerase III subunit delta' [K02341; EC 2.7.7.7]
  AL515_07855: DNA polymerase III subunit delta [K02340; EC 2.7.7.7]
  AL515_04670: DNA polymerase III subunit psi [K02344; EC 2.7.7.7]
  AL515_04230: DNA polymerase III subunit chi [K02339; EC 2.7.7.7]
  AL515_01260: DNA polymerase III subunit beta [K02338; EC 2.7.7.7]
  AL515_02985: replicative DNA helicase DnaB [K02314; EC 5.6.2.3]
  AL515_19950: DNA primase [K02316; EC 2.7.7.101]
  AL515_03015: single-stranded DNA-binding protein SSB1 [K03111]
  AL515_05815: ribonuclease HI [K03469; EC 3.1.26.4]
  AL515_05660: ribonuclease HII [K03470; EC 3.1.26.4]
  AL515_01960: DNA polymerase I [K02335; EC 2.7.7.7]
  AL515_00870: NAD-dependent DNA ligase LigB [K01972; EC 6.5.1.2]
  ligA (AL515_16600): NAD-dependent DNA ligase LigA [K01972; EC 6.5.1.2]
